De Novo Triacylglycerol Biosynthesis TG(16:0/22:4(7Z,10Z,13Z,16Z)/22:5(7Z,10Z,13Z,16Z,19Z)) (SMP0065453, PW066463)

Organism: Mus musculus
Category: Metabolic

Description
A triglyceride (TG, triacylglycerol, TAG, or triacylglyceride) is an ester derived from glycerol and three fatty acids. Triglycerides are the main constituents of body fat in humans and other animals, as well as vegetable fat. They are also present in the blood to enable the bidirectional transference of adipose fat and blood glucose from the liver, and are a major component of human skin oils (Wikipedia). De novo biosynthesis of triglycerides is also known as the phosphatidic acid pathway, and it is mainly associated with the liver and adipose tissue. All membrane-localized enzymes are coloured dark green in the image. First, dihydroxyacetone phosphate (or glycerone phosphate) from glycolysis is used by the cytosolic enzyme glycerol-3-phosphate dehydrogenase [NAD(+)] to synthesize sn-glycerol 3-phosphate. Second, the mitochondrial outer membrane enzyme glycerol-3-phosphate acyltransferase esterifies an acyl-group to the sn-1 position of sn-glycerol 3-phosphate to form 1-acyl-sn-glycerol 3-phosphate (lysophosphatidic acid or LPA). The next three steps are localized to the endoplasmic reticulum membrane. The enzyme 1-acyl-sn-glycerol-3-phosphate acyltransferase converts LPA into phosphatidic acid (1,2-diacyl-sn-glycerol 3-phosphate) by esterifying an acyl-group to the sn-2 position of the glycerol backbone. Next, magnesium-dependent phosphatidate phosphatase catalyzes the conversion of phosphatidic acid into diacylglycerol. Last, the enzyme diacylglycerol O-acyltransferase synthesizes triacylglycerol from diacylglycerol and a fatty acyl-CoA.

Proteins
Diacylglycerol O-acyltransferase 1 (Dgat1, Q9Z2A7); Glycerol-3-phosphate acyltransferase 1, mitochondrial (Gpam, Q61586); Phosphatidate phosphatase LPIN1 (Lpin1, Q91ZP3); 1-acyl-sn-glycerol-3-phosphate acyltransferase beta (Agpat2, Q8K3K7); Glycerol-3-phosphate dehydrogenase [NAD(+)], cytoplasmic (Gpd1, P13707)

Metabolites
Adrenoyl-CoA; Clupanodonoyl-CoA; Coenzyme A; DG(16:0/22:4(7Z,10Z,13Z,16Z)/0:0); Dihydroxyacetone phosphate; Glycerol 3-phosphate; Hydrogen Ion; LPA(16:0/0:0); NAD; NADH; PA(16:0/22:4(7Z,10Z,13Z,16Z)); Palmityl-CoA; Phosphate; TG(16:0/22:4(7Z,10Z,13Z,16Z)/22:5(7Z,10Z,13Z,16Z,19Z)); Water

Reactions and transport
1. NADH + Dihydroxyacetone phosphate + Hydrogen Ion => NAD + Glycerol 3-phosphate; catalysed by Glycerol-3-phosphate dehydrogenase [NAD(+)], cytoplasmic (Gpd1)
2. Palmityl-CoA + Glycerol 3-phosphate => Coenzyme A + LPA(16:0/0:0); catalysed by Glycerol-3-phosphate acyltransferase 1, mitochondrial (Gpam)
3. Transport: LPA(16:0/0:0) [Mitochondrial Outer Membrane] => LPA(16:0/0:0) [Endoplasmic Reticulum Membrane]
4. LPA(16:0/0:0) + Adrenoyl-CoA => Coenzyme A + PA(16:0/22:4(7Z,10Z,13Z,16Z)); catalysed by 1-acyl-sn-glycerol-3-phosphate acyltransferase beta (Agpat2)
5. PA(16:0/22:4(7Z,10Z,13Z,16Z)) + Water => DG(16:0/22:4(7Z,10Z,13Z,16Z)/0:0) + Phosphate; catalysed by Phosphatidate phosphatase LPIN1 (Lpin1)
6. Clupanodonoyl-CoA + DG(16:0/22:4(7Z,10Z,13Z,16Z)/0:0) => Coenzyme A + TG(16:0/22:4(7Z,10Z,13Z,16Z)/22:5(7Z,10Z,13Z,16Z,19Z)); catalysed by Diacylglycerol O-acyltransferase 1 (Dgat1)

Linked pathways
Glycolysis via Dihydroxyacetone phosphate